Cardiolipin Biosynthesis CL(16:1(9Z)/16:1(9Z)/14:0/16:1(9Z)) (SMP0676953)

Organism: Acidaminococcus intestini RyC-MR95
Category: Metabolite Pathway / Metabolic
Propagated by homology from SMP0641468

Summary
Phospholipids are membrane components in E. coli. The major phospholipids of E. coli are phosphatidylethanolamine, phosphatidylglycerol, and cardiolipin. All phospholipids contain sn-glycerol-3-phosphate esterified with fatty acids at the sn-1 and sn-2 positions. The reaction starts from a glycerone phosphate (dihydroxyacetone phosphate) produced in glycolysis. The glycerone phosphate is transformed into an sn-glycerol 3-phosphate (glycerol 3 phosphate) by NADPH-driven glycerol-3-phosphate dehydrogenase. sn-Glycerol 3-phosphate is transformed to a 1-acyl-sn-glycerol 3-phosphate (lysophosphatidic acid). This can be achieved by an sn-glycerol-3-phosphate acyltransferase that interacts either with a long-chain acyl-CoA or with an acyl-[acp]. The 1-acyl-sn-glycerol 3-phosphate is transformed into a 1,2-diacyl-sn-glycerol 3-phosphate (phosphatidic acid) through a 1-acylglycerol-3-phosphate O-acyltransferase. This compound is then converted into a CPD-diacylglycerol through a CTP phosphatidate cytididyltransferase. CPD-diacylglycerol can be transformed either into an L-1-phosphatidylserine or an L-1-phosphatidylglycerol-phosphate through a phosphatidylserine synthase or a phosphatidylglycerophosphate synthase, respectively. The L-1-phosphatidylserine transforms into L-1-phosphatidylethanolamine through a phosphatidylserine decarboxylase. On the other hand, L-1-phosphatidylglycerol-phosphate gets transformed into an L-1-phosphatidyl-glycerol through a phosphatidylglycerophosphatase. These 2 products combine to produce a cardiolipin and an ethanolamine. The L-1 phosphatidyl-glycerol can also interact with cardiolipin synthase resulting in a glycerol and a cardiolipin.